Cardiolipin Biosynthesis CL(a-13:0/18:0/i-19:0/23:0) (SMP0320043)

Organism: Mus musculus
Category: Metabolite Pathway / Metabolic

Summary
Cardiolipin (CL) is an important component of the inner mitochondrial membrane where it constitutes about 20% of the total lipid composition. It is essential for the optimal function of numerous enzymes that are involved in mitochondrial energy metabolism (Wikipedia). Cardiolipin biosynthesis occurs mainly in the mitochondria, but there also exists an alternative synthesis route for CDP-diacylglycerol that takes place in the endoplasmic reticulum. This second route may supplement this pathway. All membrane-localized enzymes are coloured dark green in the image. First, dihydroxyacetone phosphate (or glycerone phosphate) from glycolysis is used by the cytosolic enzyme glycerol-3-phosphate dehydrogenase [NAD(+)] to synthesize sn-glycerol 3-phosphate. Second, the mitochondrial outer membrane enzyme glycerol-3-phosphate acyltransferase esterifies an acyl-group to the sn-1 position of sn-glycerol 3-phosphate to form 1-acyl-sn-glycerol 3-phosphate (lysophosphatidic acid or LPA). Third, the enzyme 1-acyl-sn-glycerol-3-phosphate acyltransferase converts LPA into phosphatidic acid (PA or 1,2-diacyl-sn-glycerol 3-phosphate) by esterifying an acyl-group to the sn-2 position of the glycerol backbone. PA is then transferred to the inner mitochondrial membrane to continue cardiolipin synthesis. Fourth, magnesium-dependent phosphatidate cytidylyltransferase catalyzes the conversion of PA into CDP-diacylglycerol. Fifth, CDP-diacylglycerol--glycerol-3-phosphate 3-phosphatidyltransferase synthesizes phosphatidylglycerophosphate (PGP). Sixth, phosphatidylglycerophosphatase and protein-tyrosine phosphatase dephosphorylates PGP to form phosphatidylglycerol (PG). Last, cardiolipin synthase catalyzes the synthesis of cardiolipin by transferring a phosphatidyl group from a second CDP-diacylglycerol to PG. It requires a divalent metal cation cofactor.

Reactions among these elements
1. Dihydroxyacetone phosphate + NADH => Glycerol 3-phosphate + NAD; catalyst: Glycerol-3-phosphate dehydrogenase [NAD(+)], cytoplasmic (Gpd1)
2. Anteisotridecanoyl-CoA + Glycerol 3-phosphate => Coenzyme A + LysoPA(a-13:0/0:0); catalyst: Glycerol-3-phosphate acyltransferase

Proteins
Glycerol-3-phosphate dehydrogenase [NAD(+)], cytoplasmic (Gpd1, P13707); Glycerol-3-phosphate dehydrogenase [NAD(+)], cytoplasmic (Gpd1, Q5DTS5); 1-Acyl-sn-glycerol-3-phosphate acyltransferase epsilon (Agpat5, Q9D1E8); 1-acyl-sn-glycerol-3-phosphate acyltransferase epsilon (Agpat5, Q8CGN6); Phosphatidate cytidylyltransferase 2 (Cds2, Q99L43); Phosphatidate cytidylyltransferase 2 (Cds2, Q6NSU1); CDP-diacylglycerol--glycerol-3-phosphate 3-phosphatidyltransferase, mitochondrial (Pgs1, Q8BHF7); CDP-diacylglycerol--glycerol-3-phosphate 3-phosphatidyltransferase, mitochondrial (Pgs1, Q8R4R7); Phosphatidylglycerophosphatase and protein-tyrosine phosphatase 1 (Ptpmt1, Q66GT5); Phosphatidylglycerophosphatase and protein-tyrosine phosphatase 1 (Ptpmt1, Q9D622); Glycerol-3-phosphate acyltransferase; Cardiolipin synthase

Genes in the diagram
Gpam, Crls1

Metabolites
Anteisotridecanoyl-CoA; Coenzyme A; Cytidine monophosphate; Cytidine triphosphate; Dihydroxyacetone phosphate; Glycerol 3-phosphate; Hydrogen Ion; LysoPA(a-13:0/0:0); NAD; NADH; PG(16:0/16:0); Phosphate; Pyrophosphate; Stearoyl-CoA; Water

References
PMID 3027100, PMID 3755721, PMID 3015943, PMID 1721057, PMID 16682971, PMID 16141072